Pantothenate and CoA biosynthesis in Limosilactobacillus reuteri
Subsystem of Lactobacillus reuteri strain 103o (Tjmoutinho/Lactobacillus), a genome-scale metabolic model of Limosilactobacillus reuteri. It holds 11 reactions and 7 genes.
The model file names no subsystems; reactions are grouped by the subsystem or pathway that their identifiers have in BiGG, VMH, KEGG or MetaCyc, so a group may be only a fragment of its pathway.

reaction | equation | compartment | EC | gene rule | PMID
rxn12510_c: ATP:pantothenate 4'-phosphotransferase | ATP + PAN <-> ADP + H+ + 4-phosphopantothenate | cytosol | 2.7.1.33 | 1598_._346_._peg_._1719 or 1598_._346_._peg_._1719 | -
rxn09177_c: (R)-4'-Phosphopantothenate:L-cysteine ligase | CTP + L-Cysteine + 4-phosphopantothenate -> PPi + CMP + 2 H+ + (R)-4'-Phosphopantothenoyl-L-cysteine | cytosol | 6.3.2.5 | 1598_._346_._peg_._1828 | -
rxn03047_c: ATP:pantothenate 4'-phosphotransferase | ATP + N-Pantothenoylcysteine <-> ADP + H+ + (R)-4'-Phosphopantothenoyl-L-cysteine | cytosol | 2.7.1.33 | 1598_._346_._peg_._1719 | -
rxn02341_c: N-[(R)-4'-Phosphopantothenoyl]-L-cysteine carboxy-lyase | H+ + (R)-4'-Phosphopantothenoyl-L-cysteine -> CO2 + Phosphopantetheine | cytosol | 4.1.1.36 | 1598_._346_._peg_._1828 and 1598_._346_._peg_._1828 | -
rxn02175_c: ATP:pantetheine-4'-phosphate adenylyltransferase | ATP + Phosphopantetheine <-> PPi + Dephospho-CoA | cytosol | 2.7.7.3 | 1598_._346_._peg_._486 | -
rxn00100_c: ATP:dephospho-CoA 3'-phosphotransferase | ATP + Dephospho-CoA -> ADP + CoA + H+ | cytosol | 2.7.1.24 | 1598_._346_._peg_._2131 | -
rxn02128_c: ATP:pantothenate 4'-phosphotransferase | ATP + Pantetheine <-> ADP + H+ + Phosphopantetheine | cytosol | 2.7.1.33, 2.7.1.34 | 1598_._346_._peg_._1719 | -
rxn06022_c: [Acyl-carrier-protein] 4'-pantetheine-phosphohydrolase | 2 H+ + Phosphopantetheine + apo-ACP -> H2O + ACP | cytosol | 3.1.4.14 | - | -
rxn12512_c: (R)-4'-Phosphopantothenate:L-cysteine ligase | ATP + L-Cysteine + 4-phosphopantothenate -> PPi + AMP + 2 H+ + (R)-4'-Phosphopantothenoyl-L-cysteine | cytosol | 6.3.2.5, 6.3.2.51 | 1598_._346_._peg_._1828 | -
rxn01790_c: (R)-Pantoate:NADP+ 2-oxidoreductase | NADP + Pantoate <-> NADPH + H+ + 2-Dehydropantoate | cytosol | 1.1.1.169 | (1598_._346_._peg_._326 or 1598_._346_._peg_._985) or (1598_._346_._peg_._326 or 1598_._346_._peg_._985) | -
rxn00912_c: 5,10-Methylenetetrahydrofolate:3-methyl-2-oxobutanoate hydroxymethyltransferase | H2O + 3-Methyl-2-oxobutanoate + 5-10-Methylenetetrahydrofolate <-> Tetrahydrofolate + 2-Dehydropantoate | cytosol | 2.1.2.11 | 1598_._346_._peg_._1355 | -

Genes: 1598_._346_._peg_._1828, 1598_._346_._peg_._2131, 1598_._346_._peg_._486, 1598_._346_._peg_._1719, 1598_._346_._peg_._326, 1598_._346_._peg_._985, 1598_._346_._peg_._1355